One subsystem of Gut microbiome atlas model msp_0055, a genome-scale metabolic model of Firmicutes bacterium CAG:65 / [Clostridium] sp. 2789STDY5608883 (metagenomic species pangenome msp_0055): 166 reactions.
The model file names no subsystems; reactions are grouped by the subsystem or pathway that their identifiers have in BiGG, VMH, KEGG or MetaCyc, so a group may be only a fragment of its pathway.

1. t_Cl
   Cl- [boundary] <-> Cl- [cytosol]

2. t_Sulfate
   Sulfate [boundary] <-> Sulfate [cytosol]

3. t_Cu2+
   Cu2+ [boundary] <-> Cu2+ [cytosol]

4. t_Mg
   Mg [boundary] <-> Mg [cytosol]

5. t_Ca2+
   Ca2+ [boundary] <-> Ca2+ [cytosol]

6. t_NH3
   NH3 [boundary] <-> NH3 [cytosol]

7. t_H2O
   H2O [boundary] <-> H2O [cytosol]

8. t_Biomass
   Biomass [boundary] <-> Biomass [cytosol]

9. t_Butyrate
   Butyrate [boundary] <-> Butyrate [cytosol]

10. t_D-Lactate
   D-Lactate [boundary] <-> D-Lactate [cytosol]

11. t_Formate
   Formate [boundary] <-> Formate [cytosol]

12. t_H2
   H2 [boundary] <-> H2 [cytosol]

13. t_L-Lactate
   L-Lactate [boundary] <-> L-Lactate [cytosol]

14. t_Nitrite
   Nitrite [boundary] <-> Nitrite [cytosol]

15. t_Phosphate
   Phosphate [boundary] <-> Phosphate [cytosol]

16. t_Propionate
   Propionate [boundary] <-> Propionate [cytosol]

17. t_O2
   O2 [boundary] <-> O2 [cytosol]

18. t_D-Glucose
   D-Glucose [boundary] <-> D-Glucose [cytosol]

19. t_CO2
   CO2 [boundary] <-> CO2 [cytosol]

20. t_Acetate
   Acetate [boundary] <-> Acetate [cytosol]

21. t_Succinate
   Succinate [boundary] <-> Succinate [cytosol]

22. t_(S,S)-2,3-Butanediol
   (S,S)-2,3-Butanediol [boundary] <-> (S,S)-2,3-Butanediol [cytosol]

23. t_BDOH
   BDOH [boundary] <-> BDOH [cytosol]

24. t_H2S
   H2S [boundary] <-> H2S [cytosol]

25. t_Fe2
   Fe2+ [boundary] <-> Fe2+ [cytosol]

26. t_fe3
   fe3 [boundary] <-> fe3 [cytosol]

27. t_Acetaldehyde
   Acetaldehyde [boundary] <-> Acetaldehyde [cytosol]

28. t_Adenosine
   Adenosine [boundary] <-> Adenosine [cytosol]

29. t_Allantoin
   Allantoin [boundary] <-> Allantoin [cytosol]

30. t_AMP
   AMP [boundary] <-> AMP [cytosol]

31. t_Amylotriose
   Amylotriose [boundary] <-> Amylotriose [cytosol]

32. t_BIOT
   BIOT [boundary] <-> BIOT [cytosol]

33. t_Choline
   Choline [boundary] <-> Choline [cytosol]

34. t_Cytidine
   Cytidine [boundary] <-> Cytidine [cytosol]

35. t_Cytosine
   Cytosine [boundary] <-> Cytosine [cytosol]

36. t_DAlanine
   D-Alanine [boundary] <-> D-Alanine [cytosol]

37. t_Deoxyadenosine
   Deoxyadenosine [boundary] <-> Deoxyadenosine [cytosol]

38. t_Deoxycytidine
   Deoxycytidine [boundary] <-> Deoxycytidine [cytosol]

39. t_Deoxyguanosine
   Deoxyguanosine [boundary] <-> Deoxyguanosine [cytosol]

40. t_Deoxyinosine
   Deoxyinosine [boundary] <-> Deoxyinosine [cytosol]

41. t_Deoxyuridine
   Deoxyuridine [boundary] <-> Deoxyuridine [cytosol]

42. t_DRibose
   D-Ribose [boundary] <-> D-Ribose [cytosol]

43. t_DSerine
   D-Serine [boundary] <-> D-Serine [cytosol]

44. t_Glycerol
   Glycerol [boundary] <-> Glycerol [cytosol]

45. t_GSH
   GSH [boundary] <-> GSH [cytosol]

46. t_Guanine
   Guanine [boundary] <-> Guanine [cytosol]

47. t_H2S2O3
   H2S2O3 [boundary] <-> H2S2O3 [cytosol]

48. t_Heme
   Heme [boundary] <-> Heme [cytosol]

49. t_Homocysteine
   Homocysteine [boundary] <-> Homocysteine [cytosol]

50. t_HYXN
   HYXN [boundary] <-> HYXN [cytosol]

51. t_Inosine
   Inosine [boundary] <-> Inosine [cytosol]

52. t_LACT
   LACT [boundary] <-> LACT [cytosol]

53. t_LAlanine
   L-Alanine [boundary] <-> L-Alanine [cytosol]

54. t_LArabinose
   L-Arabinose [boundary] <-> L-Arabinose [cytosol]

55. t_LArginine
   L-Arginine [boundary] <-> L-Arginine [cytosol]

56. t_LAsparagine
   L-Asparagine [boundary] <-> L-Asparagine [cytosol]

57. t_LAspartate
   L-Aspartate [boundary] <-> L-Aspartate [cytosol]

58. t_LCysteine
   L-Cysteine [boundary] <-> L-Cysteine [cytosol]

59. t_LGlutamate
   L-Glutamate [boundary] <-> L-Glutamate [cytosol]

60. t_LGlutamine
   L-Glutamine [boundary] <-> L-Glutamine [cytosol]

61. t_LHistidine
   L-Histidine [boundary] <-> L-Histidine [cytosol]

62. t_LInositol
   L-Inositol [boundary] <-> L-Inositol [cytosol]

63. t_LIsoleucine
   L-Isoleucine [boundary] <-> L-Isoleucine [cytosol]

64. t_LLeucine
   L-Leucine [boundary] <-> L-Leucine [cytosol]

65. t_LLysine
   L-Lysine [boundary] <-> L-Lysine [cytosol]

66. t_LMethionine
   L-Methionine [boundary] <-> L-Methionine [cytosol]

67. t_LPhenylalanine
   L-Phenylalanine [boundary] <-> L-Phenylalanine [cytosol]

68. t_LThreonine
   L-Threonine [boundary] <-> L-Threonine [cytosol]

69. t_LTryptophan
   L-Tryptophan [boundary] <-> L-Tryptophan [cytosol]

70. t_LTyrosine
   L-Tyrosine [boundary] <-> L-Tyrosine [cytosol]

71. t_LValine
   L-Valine [boundary] <-> L-Valine [cytosol]

72. t_Maltose
   Maltose [boundary] <-> Maltose [cytosol]

73. t_Niacin
   Niacin [boundary] <-> Niacin [cytosol]

74. t_Ornithine
   Ornithine [boundary] <-> Ornithine [cytosol]

75. t_PPi
   PPi [boundary] <-> PPi [cytosol]

76. t_Pyridoxol
   Pyridoxol [boundary] <-> Pyridoxol [cytosol]

77. t_XAN
   XAN [boundary] <-> XAN [cytosol]

78. t_5Deoxyadenosine
   5'-Deoxyadenosine [boundary] <-> 5'-Deoxyadenosine [cytosol]

79. t_Acetoacetate
   Acetoacetate [boundary] <-> Acetoacetate [cytosol]

80. t_Calomide
   Calomide [boundary] <-> Calomide [cytosol]

81. t_Cbl
   Cbl [boundary] <-> Cbl [cytosol]

82. t_Citrate
   Citrate [boundary] <-> Citrate [cytosol]

83. t_CysGly
   Cys-Gly [boundary] <-> Cys-Gly [cytosol]

84. t_Dulcose
   Dulcose [boundary] <-> Dulcose [cytosol]

85. t_Glycine
   Glycine [boundary] <-> Glycine [cytosol]

86. t_Glycolaldehyde
   Glycolaldehyde [boundary] <-> Glycolaldehyde [cytosol]

87. t_LProline
   L-Proline [boundary] <-> L-Proline [cytosol]

88. t_Maltohexaose
   Maltohexaose [boundary] <-> Maltohexaose [cytosol]

89. t_Methanol
   Methanol [boundary] <-> Methanol [cytosol]

90. t_NAcetylDglucosamine
   N-Acetyl-D-glucosamine [boundary] <-> N-Acetyl-D-glucosamine [cytosol]

91. t_PM
   PM [boundary] <-> PM [cytosol]

92. t_Putrescine
   Putrescine [boundary] <-> Putrescine [cytosol]

93. t_Pyridoxal
   Pyridoxal [boundary] <-> Pyridoxal [cytosol]

94. t_Riboflavin
   Riboflavin [boundary] <-> Riboflavin [cytosol]

95. t_Sorbitol
   Sorbitol [boundary] <-> Sorbitol [cytosol]

96. t_Spermidine
   Spermidine [boundary] <-> Spermidine [cytosol]

97. t_Sucrose
   Sucrose [boundary] <-> Sucrose [cytosol]

98. t_Taurine
   Taurine [boundary] <-> Taurine [cytosol]

99. t_Thiamin
   Thiamin [boundary] <-> Thiamin [cytosol]

100. t_Thymidine
   Thymidine [boundary] <-> Thymidine [cytosol]

101. t_Thyminose
   Thyminose [boundary] <-> Thyminose [cytosol]

102. t_TRHL
   TRHL [boundary] <-> TRHL [cytosol]

103. t_Uracil
   Uracil [boundary] <-> Uracil [cytosol]

104. t_Uridine
   Uridine [boundary] <-> Uridine [cytosol]

105. t_Mn2+
   Mn2+ [boundary] <-> Mn2+ [cytosol]

106. t_Formaldehyde
   Formaldehyde [boundary] <-> Formaldehyde [cytosol]

107. t_Fumarate
   Fumarate [boundary] <-> Fumarate [cytosol]

108. t_Oxidized glutathione
   Oxidized glutathione [boundary] <-> Oxidized glutathione [cytosol]

109. t_Adenine
   Adenine [boundary] <-> Adenine [cytosol]

110. t_Nicotinamide
   Nicotinamide [boundary] <-> Nicotinamide [cytosol]

111. t_4-Hydroxybenzoate
   4-Hydroxybenzoate [boundary] <-> 4-Hydroxybenzoate [cytosol]

112. t_Co2+
   Co2+ [boundary] <-> Co2+ [cytosol]

113. t_D-Arabinose
   D-Arabinose [boundary] <-> D-Arabinose [cytosol]

114. t_D-Glutamate
   D-Glutamate [boundary] <-> D-Glutamate [cytosol]

115. t_Nitrate
   Nitrate [boundary] <-> Nitrate [cytosol]

116. t_Chorismate
   Chorismate [boundary] <-> Chorismate [cytosol]

117. t_Folate
   Folate [boundary] <-> Folate [cytosol]

118. t_N-Acetyl-D-mannosamine
   N-Acetyl-D-mannosamine [boundary] <-> N-Acetyl-D-mannosamine [cytosol]

119. t_Siroheme
   Siroheme [boundary] <-> Siroheme [cytosol]

120. t_Selenate
   Selenate [boundary] <-> Selenate [cytosol]

121. t_Menaquinone 7
   Menaquinone 7 [boundary] <-> Menaquinone 7 [cytosol]

122. NADH dehydrogenase (menaquinone-7 & 4 protons), EC 1.6.5.3
   NADH [cytosol] + 5 H+ [cytosol] + Menaquinone 7 [cytosol] -> NAD [cytosol] + mql7 [cytosol] + 4 H+ [extracellularC]

123. NADH dehydrogenase (Menaquinone 7 & 2 protons)
   NADH [cytosol] + 3 H+ [cytosol] + Menaquinone 7 [cytosol] -> NAD [cytosol] + mql7 [cytosol] + 2 H+ [extracellularC]

124. t_2-Demethylmenaquinone 8
   2-Demethylmenaquinone 8 [boundary] <-> 2-Demethylmenaquinone 8 [cytosol]

125. NADH dehydrogenase (demethylmenaquinone-8 & 3 protons) (periplasm), EC 1.6.5.3
   NADH [cytosol] + 2-Demethylmenaquinone 8 [cytosol] + H+ [extracellularC] -> NAD [cytosol] + 2-Demethylmenaquinol 8 [cytosol]

126. NADH dehydrogenase (demethylmenaquinone-8 & 2.8 protons), EC 1.6.5.3
   NADH [cytosol] + 3.8 H+ [cytosol] + 2-Demethylmenaquinone 8 [cytosol] -> NAD [cytosol] + 2-Demethylmenaquinol 8 [cytosol] + 2.8 H+ [extracellularC]

127. t_Menaquinone 8
   Menaquinone 8 [boundary] <-> Menaquinone 8 [cytosol]

128. NADH dehydrogenase (menaquinone-8 & 3 protons) (periplasm), EC 1.6.5.3
   NADH [cytosol] + 4 H+ [cytosol] + Menaquinone 8 [cytosol] -> NAD [cytosol] + Menaquinol 8 [cytosol] + 3 H+ [extracellularC]

129. NADH dehydrogenase (menaquinone-8 & 2 protons), EC 1.6.5.3
   NADH [cytosol] + 3 H+ [cytosol] + Menaquinone 8 [cytosol] -> NAD [cytosol] + Menaquinol 8 [cytosol] + 2 H+ [extracellularC]

130. t_Ubiquinone-8
   Ubiquinone-8 [boundary] <-> Ubiquinone-8 [cytosol]

131. t_2-Oxobutyrate
   2-Oxobutyrate [boundary] <-> 2-Oxobutyrate [cytosol]

132. t_3MOP
   3MOP [boundary] <-> 3MOP [cytosol]

133. t_ABEE
   ABEE [boundary] <-> ABEE [cytosol]

134. t_Neu5Ac
   Neu5Ac [boundary] <-> Neu5Ac [cytosol]

135. t_Glycerol-3-phosphate
   Glycerol-3-phosphate [boundary] <-> Glycerol-3-phosphate [cytosol]

136. t_H+
   H+ [boundary] <-> H+ [cytosol]

137. t_indol
   indol [boundary] <-> indol [cytosol]

138. t_Nicotinamide ribonucleotide
   Nicotinamide ribonucleotide [boundary] <-> Nicotinamide ribonucleotide [cytosol]

139. t_PAN
   PAN [boundary] <-> PAN [cytosol]

140. t_Pyridoxal phosphate
   Pyridoxal phosphate [boundary] <-> Pyridoxal phosphate [cytosol]

141. t_Zn2+
   Zn2+ [boundary] <-> Zn2+ [cytosol]

142. t_1,2-Diacyl-sn-glycerol dioctadecanoyl
   1,2-Diacyl-sn-glycerol dioctadecanoyl [boundary] <-> 1,2-Diacyl-sn-glycerol dioctadecanoyl [cytosol]

143. t_meso-2,6-Diaminopimelate
   meso-2,6-Diaminopimelate [boundary] <-> meso-2,6-Diaminopimelate [cytosol]

144. t_L-Serine
   L-Serine [boundary] <-> L-Serine [cytosol]

145. t_D-Fructose
   D-Fructose [boundary] <-> D-Fructose [cytosol]

146. t_D-Mannose
   D-Mannose [boundary] <-> D-Mannose [cytosol]

147. t_Oxalate
   Oxalate [boundary] <-> Oxalate [cytosol]

148. t_beta D-Galactose
   beta D-Galactose [boundary] <-> beta D-Galactose [cytosol]

149. t_L-Fucose
   L-Fucose [boundary] <-> L-Fucose [cytosol]

150. t_Arabinan
   Arabinan [boundary] <-> Arabinan [cytosol]

151. t_Starch
   Starch [boundary] <-> Starch [cytosol]

152. t_octanoate
   octanoate [boundary] <-> octanoate [cytosol]

153. t_Melibiose
   Melibiose [boundary] <-> Melibiose [cytosol]

154. t_Linolenate
   Linolenate [boundary] <-> Linolenate [cytosol]

155. t_Amylose
   Amylose [boundary] <-> Amylose [cytosol]

156. t_Linoleate
   Linoleate [boundary] <-> Linoleate [cytosol]

157. t_Raffinose_Melitose
   Melitose [boundary] <-> Melitose [cytosol]

158. t_Isovaleric_acid
   Isovaleric acid [boundary] <-> Isovaleric acid [cytosol]

159. t_H2O2
   H2O2 [boundary] <-> H2O2 [cytosol]

160. t_Nitric_oxide
   NO [boundary] <-> NO [cytosol]

161. NADH dehydrogenase (ubiquinone-8 & 3 protons) (periplasm), EC 1.6.5.3
   NADH [cytosol] + 4 H+ [cytosol] + Ubiquinone-8 [cytosol] -> NAD [cytosol] + Ubiquinol-8 [cytosol] + 3 H+ [extracellularC]

162. NADH:ubiquinone oxidoreductase, EC 1.6.5.3, 1.6.99.3
   QH2 [cytosol] -> Q [cytosol] + 2 H+ [extracellularC]

163. NADH dehydrogenase (ubiquinone-8 & 4 protons), EC 1.6.5.3
   NADH [cytosol] + 5 H+ [cytosol] + Ubiquinone-8 [cytosol] -> NAD [cytosol] + Ubiquinol-8 [cytosol] + 4 H+ [extracellularC]

164. NADH dehydrogenase (methylmenaquinone-7 & 4 protons), EC 1.6.5.3
   NADH [cytosol] + 5 H+ [cytosol] + methylmenaquinone 7 [cytosol] -> NAD [cytosol] + methymenaquinol 7 [cytosol] + 4 H+ [extracellularC]

165. NADH dehydrogenase (ubiquinone-8 & 3.5 protons), EC 1.6.5.3
   NADH [cytosol] + 4.5 H+ [cytosol] + Ubiquinone-8 [cytosol] -> NAD [cytosol] + Ubiquinol-8 [cytosol] + 3.5 H+ [extracellularC]

166. t_Sulfite
   Sulfite [boundary] <-> Sulfite [cytosol]

Subsystem: Transport